The Consensus Genome-Scale Metabolic Model of Yeast (SandraCastilloPriego/CarveFungi): SLIME reaction (part 2 of 2)
Organism: Saccharomyces cerevisiae S288C
188 reactions.

96. triglyceride (1-16:0, 2-18:1, 3-18:1) [endoplasmic reticulum membrane] SLIME rxn (r_4031)
   triglyceride (1-16:0, 2-18:1, 3-18:1) [endoplasmic reticulum membrane] → 0.859411 triglyceride backbone [endoplasmic reticulum membrane] + 0.256429 C16:0 chain [cytoplasm] + 0.564934 C18:1 chain [cytoplasm]
   Note: pseudo-reaction part of the SLIMEr formalism (PR #112); units in mg/gDWh

97. triglyceride (1-16:1, 2-16:1, 3-18:1) [endoplasmic reticulum membrane] SLIME rxn (r_4032)
   triglyceride (1-16:1, 2-16:1, 3-18:1) [endoplasmic reticulum membrane] → 0.829342 triglyceride backbone [endoplasmic reticulum membrane] + 0.508826 C16:1 chain [cytoplasm] + 0.282467 C18:1 chain [cytoplasm]
   Note: pseudo-reaction part of the SLIMEr formalism (PR #112); units in mg/gDWh

98. triglyceride (1-16:1, 2-18:1, 3-18:1) [endoplasmic reticulum membrane] SLIME rxn (r_4033)
   triglyceride (1-16:1, 2-18:1, 3-18:1) [endoplasmic reticulum membrane] → 0.857395 triglyceride backbone [endoplasmic reticulum membrane] + 0.254413 C16:1 chain [cytoplasm] + 0.564934 C18:1 chain [cytoplasm]
   Note: pseudo-reaction part of the SLIMEr formalism (PR #112); units in mg/gDWh

99. triglyceride (1-18:0, 2-16:1, 3-18:1) [endoplasmic reticulum membrane] SLIME rxn (r_4034)
   triglyceride (1-18:0, 2-16:1, 3-18:1) [endoplasmic reticulum membrane] → 0.859411 triglyceride backbone [endoplasmic reticulum membrane] + 0.254413 C16:1 chain [cytoplasm] + 0.284483 C18:0 chain [cytoplasm] + 0.282467 C18:1 chain [cytoplasm]
   Note: pseudo-reaction part of the SLIMEr formalism (PR #112); units in mg/gDWh

100. triglyceride (1-18:0, 2-18:1, 3-18:1) [endoplasmic reticulum membrane] SLIME rxn (r_4035)
   triglyceride (1-18:0, 2-18:1, 3-18:1) [endoplasmic reticulum membrane] → 0.887465 triglyceride backbone [endoplasmic reticulum membrane] + 0.284483 C18:0 chain [cytoplasm] + 0.564934 C18:1 chain [cytoplasm]
   Note: pseudo-reaction part of the SLIMEr formalism (PR #112); units in mg/gDWh

101. triglyceride (1-18:1, 2-16:1, 3-18:1) [endoplasmic reticulum membrane] SLIME rxn (r_4036)
   triglyceride (1-18:1, 2-16:1, 3-18:1) [endoplasmic reticulum membrane] → 0.857395 triglyceride backbone [endoplasmic reticulum membrane] + 0.254413 C16:1 chain [cytoplasm] + 0.564934 C18:1 chain [cytoplasm]
   Note: pseudo-reaction part of the SLIMEr formalism (PR #112); units in mg/gDWh

102. triglyceride (1-18:1, 2-18:1, 3-18:1) [endoplasmic reticulum membrane] SLIME rxn (r_4037)
   triglyceride (1-18:1, 2-18:1, 3-18:1) [endoplasmic reticulum membrane] → 0.885449 triglyceride backbone [endoplasmic reticulum membrane] + 0.8474 C18:1 chain [cytoplasm]
   Note: pseudo-reaction part of the SLIMEr formalism (PR #112); units in mg/gDWh

103. ceramide-1 (C24) [Golgi] SLIME rxn (r_4066)
   ceramide-1 (C24) [Golgi] → 0.652142 ceramide backbone [Golgi] + 0.284483 C18:0 chain [cytoplasm] + 0.368644 C24:0 chain [cytoplasm]
   Note: pseudo-reaction part of the SLIMEr formalism (PR #112); units in mg/gDWh

104. ceramide-1 (C26) [Golgi] SLIME rxn (r_4067)
   ceramide-1 (C26) [Golgi] → 0.680196 ceramide backbone [Golgi] + 0.284483 C18:0 chain [cytoplasm] + 0.396698 C26:0 chain [cytoplasm]
   Note: pseudo-reaction part of the SLIMEr formalism (PR #112); units in mg/gDWh

105. ceramide-2 (C24) [Golgi] SLIME rxn (r_4068)
   ceramide-2 (C24) [Golgi] → 0.668141 ceramide backbone [Golgi] + 0.284483 C18:0 chain [cytoplasm] + 0.368644 C24:0 chain [cytoplasm]
   Note: pseudo-reaction part of the SLIMEr formalism (PR #112); units in mg/gDWh

106. ceramide-2 (C26) [Golgi] SLIME rxn (r_4069)
   ceramide-2 (C26) [Golgi] → 0.696195 ceramide backbone [Golgi] + 0.284483 C18:0 chain [cytoplasm] + 0.396698 C26:0 chain [cytoplasm]
   Note: pseudo-reaction part of the SLIMEr formalism (PR #112); units in mg/gDWh

107. ceramide-2' (C24) [Golgi] SLIME rxn (r_4070)
   ceramide-2' (C24) [Golgi] → 0.668141 ceramide backbone [Golgi] + 0.284483 C18:0 chain [cytoplasm] + 0.368644 C24:0 chain [cytoplasm]
   Note: pseudo-reaction part of the SLIMEr formalism (PR #112); units in mg/gDWh

108. ceramide-2' (C26) [Golgi] SLIME rxn (r_4071)
   ceramide-2' (C26) [Golgi] → 0.696195 ceramide backbone [Golgi] + 0.284483 C18:0 chain [cytoplasm] + 0.396698 C26:0 chain [cytoplasm]
   Note: pseudo-reaction part of the SLIMEr formalism (PR #112); units in mg/gDWh

109. ceramide-3 (C24) [Golgi] SLIME rxn (r_4072)
   ceramide-3 (C24) [Golgi] → 0.684141 ceramide backbone [Golgi] + 0.284483 C18:0 chain [cytoplasm] + 0.368644 C24:0 chain [cytoplasm]
   Note: pseudo-reaction part of the SLIMEr formalism (PR #112); units in mg/gDWh

110. ceramide-3 (C26) [Golgi] SLIME rxn (r_4073)
   ceramide-3 (C26) [Golgi] → 0.712194 ceramide backbone [Golgi] + 0.284483 C18:0 chain [cytoplasm] + 0.396698 C26:0 chain [cytoplasm]
   Note: pseudo-reaction part of the SLIMEr formalism (PR #112); units in mg/gDWh

111. ceramide-4 (C24) [Golgi] SLIME rxn (r_4074)
   ceramide-4 (C24) [Golgi] → 0.70014 ceramide backbone [Golgi] + 0.284483 C18:0 chain [cytoplasm] + 0.368644 C24:0 chain [cytoplasm]
   Note: pseudo-reaction part of the SLIMEr formalism (PR #112); units in mg/gDWh

112. ceramide-4 (C26) [Golgi] SLIME rxn (r_4075)
   ceramide-4 (C26) [Golgi] → 0.728194 ceramide backbone [Golgi] + 0.284483 C18:0 chain [cytoplasm] + 0.396698 C26:0 chain [cytoplasm]
   Note: pseudo-reaction part of the SLIMEr formalism (PR #112); units in mg/gDWh

113. phytosphingosine [endoplasmic reticulum] SLIME rxn (r_4076)
   phytosphingosine [endoplasmic reticulum] → 0.317513 long-chain base backbone [endoplasmic reticulum] + 0.284483 C18:0 chain [cytoplasm]
   Note: pseudo-reaction part of the SLIMEr formalism (PR #112); units in mg/gDWh

114. phytosphingosine 1-phosphate [endoplasmic reticulum] SLIME rxn (r_4077)
   phytosphingosine 1-phosphate [endoplasmic reticulum] → 0.397493 long-chain base phosphate backbone [endoplasmic reticulum] + 0.284483 C18:0 chain [cytoplasm]
   Note: pseudo-reaction part of the SLIMEr formalism (PR #112); units in mg/gDWh

115. sphinganine [endoplasmic reticulum] SLIME rxn (r_4078)
   sphinganine [endoplasmic reticulum] → 0.302521 long-chain base backbone [endoplasmic reticulum] + 0.284483 C18:0 chain [cytoplasm]
   Note: pseudo-reaction part of the SLIMEr formalism (PR #112); units in mg/gDWh

116. sphinganine 1-phosphate [endoplasmic reticulum] SLIME rxn (r_4079)
   sphinganine 1-phosphate [endoplasmic reticulum] → 0.380485 long-chain base phosphate backbone [endoplasmic reticulum] + 0.284483 C18:0 chain [cytoplasm]
   Note: pseudo-reaction part of the SLIMEr formalism (PR #112); units in mg/gDWh

117. phosphatidate (1-16:0, 2-16:1) [endoplasmic reticulum membrane] SLIME rxn (r_4080)
   phosphatidate (1-16:0, 2-16:1) [endoplasmic reticulum membrane] → 0.64487 phosphatidate backbone [endoplasmic reticulum membrane] + 0.256429 C16:0 chain [cytoplasm] + 0.254413 C16:1 chain [cytoplasm]
   Note: pseudo-reaction part of the SLIMEr formalism (PR #112); units in mg/gDWh

118. phosphatidate (1-16:0, 2-18:1) [endoplasmic reticulum membrane] SLIME rxn (r_4081)
   phosphatidate (1-16:0, 2-18:1) [endoplasmic reticulum membrane] → 0.67494 phosphatidate backbone [endoplasmic reticulum membrane] + 0.256429 C16:0 chain [cytoplasm] + 0.282467 C18:1 chain [cytoplasm]
   Note: pseudo-reaction part of the SLIMEr formalism (PR #112); units in mg/gDWh

119. phosphatidate (1-16:1, 2-16:1) [endoplasmic reticulum membrane] SLIME rxn (r_4082)
   phosphatidate (1-16:1, 2-16:1) [endoplasmic reticulum membrane] → 0.64487 phosphatidate backbone [endoplasmic reticulum membrane] + 0.508826 C16:1 chain [cytoplasm]
   Note: pseudo-reaction part of the SLIMEr formalism (PR #112); units in mg/gDWh

120. phosphatidate (1-16:1, 2-18:1) [endoplasmic reticulum membrane] SLIME rxn (r_4083)
   phosphatidate (1-16:1, 2-18:1) [endoplasmic reticulum membrane] → 0.672924 phosphatidate backbone [endoplasmic reticulum membrane] + 0.254413 C16:1 chain [cytoplasm] + 0.282467 C18:1 chain [cytoplasm]
   Note: pseudo-reaction part of the SLIMEr formalism (PR #112); units in mg/gDWh

121. phosphatidate (1-18:0, 2-16:1) [endoplasmic reticulum membrane] SLIME rxn (r_4084)
   phosphatidate (1-18:0, 2-16:1) [endoplasmic reticulum membrane] → 0.67494 phosphatidate backbone [endoplasmic reticulum membrane] + 0.254413 C16:1 chain [cytoplasm] + 0.284483 C18:0 chain [cytoplasm]
   Note: pseudo-reaction part of the SLIMEr formalism (PR #112); units in mg/gDWh

122. phosphatidate (1-18:0, 2-18:1) [endoplasmic reticulum membrane] SLIME rxn (r_4085)
   phosphatidate (1-18:0, 2-18:1) [endoplasmic reticulum membrane] → 0.702993 phosphatidate backbone [endoplasmic reticulum membrane] + 0.284483 C18:0 chain [cytoplasm] + 0.282467 C18:1 chain [cytoplasm]
   Note: pseudo-reaction part of the SLIMEr formalism (PR #112); units in mg/gDWh

123. phosphatidate (1-18:1, 2-16:1) [endoplasmic reticulum membrane] SLIME rxn (r_4086)
   phosphatidate (1-18:1, 2-16:1) [endoplasmic reticulum membrane] → 0.672924 phosphatidate backbone [endoplasmic reticulum membrane] + 0.254413 C16:1 chain [cytoplasm] + 0.282467 C18:1 chain [cytoplasm]
   Note: pseudo-reaction part of the SLIMEr formalism (PR #112); units in mg/gDWh

124. phosphatidate (1-18:1, 2-18:1) [endoplasmic reticulum membrane] SLIME rxn (r_4087)
   phosphatidate (1-18:1, 2-18:1) [endoplasmic reticulum membrane] → 0.700978 phosphatidate backbone [endoplasmic reticulum membrane] + 0.564934 C18:1 chain [cytoplasm]
   Note: pseudo-reaction part of the SLIMEr formalism (PR #112); units in mg/gDWh

125. diglyceride (1-16:0, 2-16:1) [endoplasmic reticulum membrane] SLIME rxn (r_4088)
   diglyceride (1-16:0, 2-16:1) [endoplasmic reticulum membrane] → 0.568922 diglyceride backbone [endoplasmic reticulum membrane] + 0.256429 C16:0 chain [cytoplasm] + 0.254413 C16:1 chain [cytoplasm]
   Note: pseudo-reaction part of the SLIMEr formalism (PR #112); units in mg/gDWh

126. diglyceride (1-16:0, 2-18:1) [endoplasmic reticulum membrane] SLIME rxn (r_4089)
   diglyceride (1-16:0, 2-18:1) [endoplasmic reticulum membrane] → 0.59496 diglyceride backbone [endoplasmic reticulum membrane] + 0.256429 C16:0 chain [cytoplasm] + 0.282467 C18:1 chain [cytoplasm]
   Note: pseudo-reaction part of the SLIMEr formalism (PR #112); units in mg/gDWh

127. diglyceride (1-16:1, 2-16:1) [endoplasmic reticulum membrane] SLIME rxn (r_4090)
   diglyceride (1-16:1, 2-16:1) [endoplasmic reticulum membrane] → 0.56489 diglyceride backbone [endoplasmic reticulum membrane] + 0.508826 C16:1 chain [cytoplasm]
   Note: pseudo-reaction part of the SLIMEr formalism (PR #112); units in mg/gDWh

128. diglyceride (1-16:1, 2-18:1) [endoplasmic reticulum membrane] SLIME rxn (r_4091)
   diglyceride (1-16:1, 2-18:1) [endoplasmic reticulum membrane] → 0.592944 diglyceride backbone [endoplasmic reticulum membrane] + 0.254413 C16:1 chain [cytoplasm] + 0.282467 C18:1 chain [cytoplasm]
   Note: pseudo-reaction part of the SLIMEr formalism (PR #112); units in mg/gDWh

129. diglyceride (1-18:0, 2-16:1) [endoplasmic reticulum membrane] SLIME rxn (r_4092)
   diglyceride (1-18:0, 2-16:1) [endoplasmic reticulum membrane] → 0.59496 diglyceride backbone [endoplasmic reticulum membrane] + 0.254413 C16:1 chain [cytoplasm] + 0.284483 C18:0 chain [cytoplasm]
   Note: pseudo-reaction part of the SLIMEr formalism (PR #112); units in mg/gDWh

130. diglyceride (1-18:0, 2-18:1) [endoplasmic reticulum membrane] SLIME rxn (r_4093)
   diglyceride (1-18:0, 2-18:1) [endoplasmic reticulum membrane] → 0.623014 diglyceride backbone [endoplasmic reticulum membrane] + 0.284483 C18:0 chain [cytoplasm] + 0.282467 C18:1 chain [cytoplasm]
   Note: pseudo-reaction part of the SLIMEr formalism (PR #112); units in mg/gDWh

131. diglyceride (1-18:1, 2-16:1) [endoplasmic reticulum membrane] SLIME rxn (r_4094)
   diglyceride (1-18:1, 2-16:1) [endoplasmic reticulum membrane] → 0.592944 diglyceride backbone [endoplasmic reticulum membrane] + 0.254413 C16:1 chain [cytoplasm] + 0.282467 C18:1 chain [cytoplasm]
   Note: pseudo-reaction part of the SLIMEr formalism (PR #112); units in mg/gDWh

132. diglyceride (1-18:1, 2-18:1) [endoplasmic reticulum membrane] SLIME rxn (r_4095)
   diglyceride (1-18:1, 2-18:1) [endoplasmic reticulum membrane] → 0.620998 diglyceride backbone [endoplasmic reticulum membrane] + 0.564934 C18:1 chain [cytoplasm]
   Note: pseudo-reaction part of the SLIMEr formalism (PR #112); units in mg/gDWh

133. sn-2-acyl-1-lysophosphatidylinositol (16:1) [endoplasmic reticulum membrane] SLIME rxn (r_4096)
   sn-2-acyl-1-lysophosphatidylinositol (16:1) [endoplasmic reticulum membrane] → 0.564567 sn-2-acyl-1-lysophosphatidylinositol backbone [endoplasmic reticulum membrane] + 0.254413 C16:1 chain [cytoplasm]
   Note: pseudo-reaction part of the SLIMEr formalism (PR #112); units in mg/gDWh

134. sn-2-acyl-1-lysophosphatidylinositol (18:1) [endoplasmic reticulum membrane] SLIME rxn (r_4097)
   sn-2-acyl-1-lysophosphatidylinositol (18:1) [endoplasmic reticulum membrane] → 0.592621 sn-2-acyl-1-lysophosphatidylinositol backbone [endoplasmic reticulum membrane] + 0.282467 C18:1 chain [cytoplasm]
   Note: pseudo-reaction part of the SLIMEr formalism (PR #112); units in mg/gDWh

135. phosphatidylglycerol (1-16:0, 2-16:1) [mitochondrial membrane] SLIME rxn (r_4098)
   phosphatidylglycerol (1-16:0, 2-16:1) [mitochondrial membrane] → 0.720965 phosphatidylglycerol backbone [mitochondrial membrane] + 0.256429 C16:0 chain [cytoplasm] + 0.254413 C16:1 chain [cytoplasm]
   Note: pseudo-reaction part of the SLIMEr formalism (PR #112); units in mg/gDWh

136. phosphatidylglycerol (1-16:1, 2-16:1) [mitochondrial membrane] SLIME rxn (r_4099)
   phosphatidylglycerol (1-16:1, 2-16:1) [mitochondrial membrane] → 0.71895 phosphatidylglycerol backbone [mitochondrial membrane] + 0.508826 C16:1 chain [cytoplasm]
   Note: pseudo-reaction part of the SLIMEr formalism (PR #112); units in mg/gDWh

137. phosphatidylglycerol (1-18:0, 2-16:1) [mitochondrial membrane] SLIME rxn (r_4100)
   phosphatidylglycerol (1-18:0, 2-16:1) [mitochondrial membrane] → 0.749019 phosphatidylglycerol backbone [mitochondrial membrane] + 0.254413 C16:1 chain [cytoplasm] + 0.284483 C18:0 chain [cytoplasm]
   Note: pseudo-reaction part of the SLIMEr formalism (PR #112); units in mg/gDWh

138. phosphatidylglycerol (1-18:1, 2-16:1) [mitochondrial membrane] SLIME rxn (r_4101)
   phosphatidylglycerol (1-18:1, 2-16:1) [mitochondrial membrane] → 0.747003 phosphatidylglycerol backbone [mitochondrial membrane] + 0.254413 C16:1 chain [cytoplasm] + 0.282467 C18:1 chain [cytoplasm]
   Note: pseudo-reaction part of the SLIMEr formalism (PR #112); units in mg/gDWh

139. phosphatidylglycerol (1-16:0, 2-18:1) [mitochondrial membrane] SLIME rxn (r_4102)
   phosphatidylglycerol (1-16:0, 2-18:1) [mitochondrial membrane] → 0.749019 phosphatidylglycerol backbone [mitochondrial membrane] + 0.256429 C16:0 chain [cytoplasm] + 0.282467 C18:1 chain [cytoplasm]
   Note: pseudo-reaction part of the SLIMEr formalism (PR #112); units in mg/gDWh

140. phosphatidylglycerol (1-16:1, 2-18:1) [mitochondrial membrane] SLIME rxn (r_4103)
   phosphatidylglycerol (1-16:1, 2-18:1) [mitochondrial membrane] → 0.747003 phosphatidylglycerol backbone [mitochondrial membrane] + 0.254413 C16:1 chain [cytoplasm] + 0.282467 C18:1 chain [cytoplasm]
   Note: pseudo-reaction part of the SLIMEr formalism (PR #112); units in mg/gDWh

141. cardiolipin (1-16:0, 2-16:1, 3-16:0, 4-16:1) [mitochondrial membrane] SLIME rxn (r_4104)
   cardiolipin (1-16:0, 2-16:1, 3-16:0, 4-16:1) [mitochondrial membrane] → 1.35185 cardiolipin backbone [mitochondrial membrane] + 0.512858 C16:0 chain [cytoplasm] + 0.508826 C16:1 chain [cytoplasm]
   Note: pseudo-reaction part of the SLIMEr formalism (PR #112); units in mg/gDWh

142. cardiolipin (1-16:0, 2-16:1, 3-16:1, 4-16:1) [mitochondrial membrane] SLIME rxn (r_4105)
   cardiolipin (1-16:0, 2-16:1, 3-16:1, 4-16:1) [mitochondrial membrane] → 1.34782 cardiolipin backbone [mitochondrial membrane] + 0.256429 C16:0 chain [cytoplasm] + 0.763239 C16:1 chain [cytoplasm]
   Note: pseudo-reaction part of the SLIMEr formalism (PR #112); units in mg/gDWh

143. cardiolipin (1-16:0, 2-16:1, 3-18:0, 4-16:1) [mitochondrial membrane] SLIME rxn (r_4106)
   cardiolipin (1-16:0, 2-16:1, 3-18:0, 4-16:1) [mitochondrial membrane] → 1.37991 cardiolipin backbone [mitochondrial membrane] + 0.256429 C16:0 chain [cytoplasm] + 0.508826 C16:1 chain [cytoplasm] + 0.284483 C18:0 chain [cytoplasm]
   Note: pseudo-reaction part of the SLIMEr formalism (PR #112); units in mg/gDWh

144. cardiolipin (1-16:0, 2-16:1, 3-18:1, 4-16:1) [mitochondrial membrane] SLIME rxn (r_4107)
   cardiolipin (1-16:0, 2-16:1, 3-18:1, 4-16:1) [mitochondrial membrane] → 1.37587 cardiolipin backbone [mitochondrial membrane] + 0.256429 C16:0 chain [cytoplasm] + 0.508826 C16:1 chain [cytoplasm] + 0.282467 C18:1 chain [cytoplasm]
   Note: pseudo-reaction part of the SLIMEr formalism (PR #112); units in mg/gDWh

145. cardiolipin (1-16:0, 2-16:1, 3-16:0, 4-18:1) [mitochondrial membrane] SLIME rxn (r_4108)
   cardiolipin (1-16:0, 2-16:1, 3-16:0, 4-18:1) [mitochondrial membrane] → 1.37991 cardiolipin backbone [mitochondrial membrane] + 0.512858 C16:0 chain [cytoplasm] + 0.254413 C16:1 chain [cytoplasm] + 0.282467 C18:1 chain [cytoplasm]
   Note: pseudo-reaction part of the SLIMEr formalism (PR #112); units in mg/gDWh

146. cardiolipin (1-16:0, 2-16:1, 3-16:1, 4-18:1) [mitochondrial membrane] SLIME rxn (r_4109)
   cardiolipin (1-16:0, 2-16:1, 3-16:1, 4-18:1) [mitochondrial membrane] → 1.37587 cardiolipin backbone [mitochondrial membrane] + 0.256429 C16:0 chain [cytoplasm] + 0.508826 C16:1 chain [cytoplasm] + 0.282467 C18:1 chain [cytoplasm]
   Note: pseudo-reaction part of the SLIMEr formalism (PR #112); units in mg/gDWh

147. cardiolipin (1-16:1, 2-16:1, 3-16:0, 4-16:1) [mitochondrial membrane] SLIME rxn (r_4110)
   cardiolipin (1-16:1, 2-16:1, 3-16:0, 4-16:1) [mitochondrial membrane] → 1.34984 cardiolipin backbone [mitochondrial membrane] + 0.256429 C16:0 chain [cytoplasm] + 0.763239 C16:1 chain [cytoplasm]
   Note: pseudo-reaction part of the SLIMEr formalism (PR #112); units in mg/gDWh

148. cardiolipin (1-16:1, 2-16:1, 3-16:1, 4-16:1) [mitochondrial membrane] SLIME rxn (r_4111)
   cardiolipin (1-16:1, 2-16:1, 3-16:1, 4-16:1) [mitochondrial membrane] → 1.3458 cardiolipin backbone [mitochondrial membrane] + 1.01765 C16:1 chain [cytoplasm]
   Note: pseudo-reaction part of the SLIMEr formalism (PR #112); units in mg/gDWh

149. cardiolipin (1-16:1, 2-16:1, 3-18:0, 4-16:1) [mitochondrial membrane] SLIME rxn (r_4112)
   cardiolipin (1-16:1, 2-16:1, 3-18:0, 4-16:1) [mitochondrial membrane] → 1.37789 cardiolipin backbone [mitochondrial membrane] + 0.763239 C16:1 chain [cytoplasm] + 0.284483 C18:0 chain [cytoplasm]
   Note: pseudo-reaction part of the SLIMEr formalism (PR #112); units in mg/gDWh

150. cardiolipin (1-16:1, 2-16:1, 3-18:1, 4-16:1) [mitochondrial membrane] SLIME rxn (r_4113)
   cardiolipin (1-16:1, 2-16:1, 3-18:1, 4-16:1) [mitochondrial membrane] → 1.37386 cardiolipin backbone [mitochondrial membrane] + 0.763239 C16:1 chain [cytoplasm] + 0.282467 C18:1 chain [cytoplasm]
   Note: pseudo-reaction part of the SLIMEr formalism (PR #112); units in mg/gDWh

151. cardiolipin (1-16:1, 2-16:1, 3-16:0, 4-18:1) [mitochondrial membrane] SLIME rxn (r_4114)
   cardiolipin (1-16:1, 2-16:1, 3-16:0, 4-18:1) [mitochondrial membrane] → 1.37789 cardiolipin backbone [mitochondrial membrane] + 0.256429 C16:0 chain [cytoplasm] + 0.508826 C16:1 chain [cytoplasm] + 0.282467 C18:1 chain [cytoplasm]
   Note: pseudo-reaction part of the SLIMEr formalism (PR #112); units in mg/gDWh

152. cardiolipin (1-16:1, 2-16:1, 3-16:1, 4-18:1) [mitochondrial membrane] SLIME rxn (r_4115)
   cardiolipin (1-16:1, 2-16:1, 3-16:1, 4-18:1) [mitochondrial membrane] → 1.37386 cardiolipin backbone [mitochondrial membrane] + 0.763239 C16:1 chain [cytoplasm] + 0.282467 C18:1 chain [cytoplasm]
   Note: pseudo-reaction part of the SLIMEr formalism (PR #112); units in mg/gDWh

153. cardiolipin (1-18:0, 2-16:1, 3-16:0, 4-16:1) [mitochondrial membrane] SLIME rxn (r_4116)
   cardiolipin (1-18:0, 2-16:1, 3-16:0, 4-16:1) [mitochondrial membrane] → 1.37991 cardiolipin backbone [mitochondrial membrane] + 0.256429 C16:0 chain [cytoplasm] + 0.508826 C16:1 chain [cytoplasm] + 0.284483 C18:0 chain [cytoplasm]
   Note: pseudo-reaction part of the SLIMEr formalism (PR #112); units in mg/gDWh

154. cardiolipin (1-18:0, 2-16:1, 3-16:1, 4-16:1) [mitochondrial membrane] SLIME rxn (r_4117)
   cardiolipin (1-18:0, 2-16:1, 3-16:1, 4-16:1) [mitochondrial membrane] → 1.37587 cardiolipin backbone [mitochondrial membrane] + 0.763239 C16:1 chain [cytoplasm] + 0.284483 C18:0 chain [cytoplasm]
   Note: pseudo-reaction part of the SLIMEr formalism (PR #112); units in mg/gDWh

155. cardiolipin (1-18:0, 2-16:1, 3-18:0, 4-16:1) [mitochondrial membrane] SLIME rxn (r_4118)
   cardiolipin (1-18:0, 2-16:1, 3-18:0, 4-16:1) [mitochondrial membrane] → 1.40796 cardiolipin backbone [mitochondrial membrane] + 0.508826 C16:1 chain [cytoplasm] + 0.568965 C18:0 chain [cytoplasm]
   Note: pseudo-reaction part of the SLIMEr formalism (PR #112); units in mg/gDWh

156. cardiolipin (1-18:0, 2-16:1, 3-18:1, 4-16:1) [mitochondrial membrane] SLIME rxn (r_4119)
   cardiolipin (1-18:0, 2-16:1, 3-18:1, 4-16:1) [mitochondrial membrane] → 1.40393 cardiolipin backbone [mitochondrial membrane] + 0.508826 C16:1 chain [cytoplasm] + 0.284483 C18:0 chain [cytoplasm] + 0.282467 C18:1 chain [cytoplasm]
   Note: pseudo-reaction part of the SLIMEr formalism (PR #112); units in mg/gDWh

157. cardiolipin (1-18:0, 2-16:1, 3-16:0, 4-18:1) [mitochondrial membrane] SLIME rxn (r_4120)
   cardiolipin (1-18:0, 2-16:1, 3-16:0, 4-18:1) [mitochondrial membrane] → 1.40796 cardiolipin backbone [mitochondrial membrane] + 0.256429 C16:0 chain [cytoplasm] + 0.254413 C16:1 chain [cytoplasm] + 0.284483 C18:0 chain [cytoplasm] + 0.282467 C18:1 chain [cytoplasm]
   Note: pseudo-reaction part of the SLIMEr formalism (PR #112); units in mg/gDWh

158. cardiolipin (1-18:0, 2-16:1, 3-16:1, 4-18:1) [mitochondrial membrane] SLIME rxn (r_4121)
   cardiolipin (1-18:0, 2-16:1, 3-16:1, 4-18:1) [mitochondrial membrane] → 1.40393 cardiolipin backbone [mitochondrial membrane] + 0.508826 C16:1 chain [cytoplasm] + 0.284483 C18:0 chain [cytoplasm] + 0.282467 C18:1 chain [cytoplasm]
   Note: pseudo-reaction part of the SLIMEr formalism (PR #112); units in mg/gDWh

159. cardiolipin (1-18:1, 2-16:1, 3-16:0, 4-16:1) [mitochondrial membrane] SLIME rxn (r_4122)
   cardiolipin (1-18:1, 2-16:1, 3-16:0, 4-16:1) [mitochondrial membrane] → 1.37789 cardiolipin backbone [mitochondrial membrane] + 0.256429 C16:0 chain [cytoplasm] + 0.508826 C16:1 chain [cytoplasm] + 0.282467 C18:1 chain [cytoplasm]
   Note: pseudo-reaction part of the SLIMEr formalism (PR #112); units in mg/gDWh

160. cardiolipin (1-18:1, 2-16:1, 3-16:1, 4-16:1) [mitochondrial membrane] SLIME rxn (r_4123)
   cardiolipin (1-18:1, 2-16:1, 3-16:1, 4-16:1) [mitochondrial membrane] → 1.37386 cardiolipin backbone [mitochondrial membrane] + 0.763239 C16:1 chain [cytoplasm] + 0.282467 C18:1 chain [cytoplasm]
   Note: pseudo-reaction part of the SLIMEr formalism (PR #112); units in mg/gDWh

161. cardiolipin (1-18:1, 2-16:1, 3-18:0, 4-16:1) [mitochondrial membrane] SLIME rxn (r_4124)
   cardiolipin (1-18:1, 2-16:1, 3-18:0, 4-16:1) [mitochondrial membrane] → 1.40594 cardiolipin backbone [mitochondrial membrane] + 0.508826 C16:1 chain [cytoplasm] + 0.284483 C18:0 chain [cytoplasm] + 0.282467 C18:1 chain [cytoplasm]
   Note: pseudo-reaction part of the SLIMEr formalism (PR #112); units in mg/gDWh

162. cardiolipin (1-18:1, 2-16:1, 3-18:1, 4-16:1) [mitochondrial membrane] SLIME rxn (r_4125)
   cardiolipin (1-18:1, 2-16:1, 3-18:1, 4-16:1) [mitochondrial membrane] → 1.40191 cardiolipin backbone [mitochondrial membrane] + 0.508826 C16:1 chain [cytoplasm] + 0.564934 C18:1 chain [cytoplasm]
   Note: pseudo-reaction part of the SLIMEr formalism (PR #112); units in mg/gDWh

163. cardiolipin (1-18:1, 2-16:1, 3-16:0, 4-18:1) [mitochondrial membrane] SLIME rxn (r_4126)
   cardiolipin (1-18:1, 2-16:1, 3-16:0, 4-18:1) [mitochondrial membrane] → 1.40594 cardiolipin backbone [mitochondrial membrane] + 0.256429 C16:0 chain [cytoplasm] + 0.254413 C16:1 chain [cytoplasm] + 0.564934 C18:1 chain [cytoplasm]
   Note: pseudo-reaction part of the SLIMEr formalism (PR #112); units in mg/gDWh

164. cardiolipin (1-18:1, 2-16:1, 3-16:1, 4-18:1) [mitochondrial membrane] SLIME rxn (r_4127)
   cardiolipin (1-18:1, 2-16:1, 3-16:1, 4-18:1) [mitochondrial membrane] → 1.40191 cardiolipin backbone [mitochondrial membrane] + 0.508826 C16:1 chain [cytoplasm] + 0.564934 C18:1 chain [cytoplasm]
   Note: pseudo-reaction part of the SLIMEr formalism (PR #112); units in mg/gDWh

165. cardiolipin (1-16:0, 2-18:1, 3-16:0, 4-16:1) [mitochondrial membrane] SLIME rxn (r_4128)
   cardiolipin (1-16:0, 2-18:1, 3-16:0, 4-16:1) [mitochondrial membrane] → 1.37991 cardiolipin backbone [mitochondrial membrane] + 0.512858 C16:0 chain [cytoplasm] + 0.254413 C16:1 chain [cytoplasm] + 0.282467 C18:1 chain [cytoplasm]
   Note: pseudo-reaction part of the SLIMEr formalism (PR #112); units in mg/gDWh

166. cardiolipin (1-16:0, 2-18:1, 3-16:1, 4-16:1) [mitochondrial membrane] SLIME rxn (r_4129)
   cardiolipin (1-16:0, 2-18:1, 3-16:1, 4-16:1) [mitochondrial membrane] → 1.37587 cardiolipin backbone [mitochondrial membrane] + 0.256429 C16:0 chain [cytoplasm] + 0.508826 C16:1 chain [cytoplasm] + 0.282467 C18:1 chain [cytoplasm]
   Note: pseudo-reaction part of the SLIMEr formalism (PR #112); units in mg/gDWh

167. cardiolipin (1-16:0, 2-18:1, 3-18:0, 4-16:1) [mitochondrial membrane] SLIME rxn (r_4130)
   cardiolipin (1-16:0, 2-18:1, 3-18:0, 4-16:1) [mitochondrial membrane] → 1.40796 cardiolipin backbone [mitochondrial membrane] + 0.256429 C16:0 chain [cytoplasm] + 0.254413 C16:1 chain [cytoplasm] + 0.284483 C18:0 chain [cytoplasm] + 0.282467 C18:1 chain [cytoplasm]
   Note: pseudo-reaction part of the SLIMEr formalism (PR #112); units in mg/gDWh

168. cardiolipin (1-16:0, 2-18:1, 3-18:1, 4-16:1) [mitochondrial membrane] SLIME rxn (r_4131)
   cardiolipin (1-16:0, 2-18:1, 3-18:1, 4-16:1) [mitochondrial membrane] → 1.40393 cardiolipin backbone [mitochondrial membrane] + 0.256429 C16:0 chain [cytoplasm] + 0.254413 C16:1 chain [cytoplasm] + 0.564934 C18:1 chain [cytoplasm]
   Note: pseudo-reaction part of the SLIMEr formalism (PR #112); units in mg/gDWh

169. cardiolipin (1-16:0, 2-18:1, 3-16:0, 4-18:1) [mitochondrial membrane] SLIME rxn (r_4132)
   cardiolipin (1-16:0, 2-18:1, 3-16:0, 4-18:1) [mitochondrial membrane] → 1.40796 cardiolipin backbone [mitochondrial membrane] + 0.512858 C16:0 chain [cytoplasm] + 0.564934 C18:1 chain [cytoplasm]
   Note: pseudo-reaction part of the SLIMEr formalism (PR #112); units in mg/gDWh

170. cardiolipin (1-16:0, 2-18:1, 3-16:1, 4-18:1) [mitochondrial membrane] SLIME rxn (r_4133)
   cardiolipin (1-16:0, 2-18:1, 3-16:1, 4-18:1) [mitochondrial membrane] → 1.40393 cardiolipin backbone [mitochondrial membrane] + 0.256429 C16:0 chain [cytoplasm] + 0.254413 C16:1 chain [cytoplasm] + 0.564934 C18:1 chain [cytoplasm]
   Note: pseudo-reaction part of the SLIMEr formalism (PR #112); units in mg/gDWh

171. cardiolipin (1-16:1, 2-18:1, 3-16:0, 4-16:1) [mitochondrial membrane] SLIME rxn (r_4134)
   cardiolipin (1-16:1, 2-18:1, 3-16:0, 4-16:1) [mitochondrial membrane] → 1.37789 cardiolipin backbone [mitochondrial membrane] + 0.256429 C16:0 chain [cytoplasm] + 0.508826 C16:1 chain [cytoplasm] + 0.282467 C18:1 chain [cytoplasm]
   Note: pseudo-reaction part of the SLIMEr formalism (PR #112); units in mg/gDWh

172. cardiolipin (1-16:1, 2-18:1, 3-16:1, 4-16:1) [mitochondrial membrane] SLIME rxn (r_4135)
   cardiolipin (1-16:1, 2-18:1, 3-16:1, 4-16:1) [mitochondrial membrane] → 1.37386 cardiolipin backbone [mitochondrial membrane] + 0.763239 C16:1 chain [cytoplasm] + 0.282467 C18:1 chain [cytoplasm]
   Note: pseudo-reaction part of the SLIMEr formalism (PR #112); units in mg/gDWh

173. cardiolipin (1-16:1, 2-18:1, 3-18:0, 4-16:1) [mitochondrial membrane] SLIME rxn (r_4136)
   cardiolipin (1-16:1, 2-18:1, 3-18:0, 4-16:1) [mitochondrial membrane] → 1.40594 cardiolipin backbone [mitochondrial membrane] + 0.508826 C16:1 chain [cytoplasm] + 0.284483 C18:0 chain [cytoplasm] + 0.282467 C18:1 chain [cytoplasm]
   Note: pseudo-reaction part of the SLIMEr formalism (PR #112); units in mg/gDWh

174. cardiolipin (1-16:1, 2-18:1, 3-18:1, 4-16:1) [mitochondrial membrane] SLIME rxn (r_4137)
   cardiolipin (1-16:1, 2-18:1, 3-18:1, 4-16:1) [mitochondrial membrane] → 1.40191 cardiolipin backbone [mitochondrial membrane] + 0.508826 C16:1 chain [cytoplasm] + 0.564934 C18:1 chain [cytoplasm]
   Note: pseudo-reaction part of the SLIMEr formalism (PR #112); units in mg/gDWh

175. cardiolipin (1-16:1, 2-18:1, 3-16:0, 4-18:1) [mitochondrial membrane] SLIME rxn (r_4138)
   cardiolipin (1-16:1, 2-18:1, 3-16:0, 4-18:1) [mitochondrial membrane] → 1.40594 cardiolipin backbone [mitochondrial membrane] + 0.256429 C16:0 chain [cytoplasm] + 0.254413 C16:1 chain [cytoplasm] + 0.564934 C18:1 chain [cytoplasm]
   Note: pseudo-reaction part of the SLIMEr formalism (PR #112); units in mg/gDWh

176. cardiolipin (1-16:1, 2-18:1, 3-16:1, 4-18:1) [mitochondrial membrane] SLIME rxn (r_4139)
   cardiolipin (1-16:1, 2-18:1, 3-16:1, 4-18:1) [mitochondrial membrane] → 1.40191 cardiolipin backbone [mitochondrial membrane] + 0.508826 C16:1 chain [cytoplasm] + 0.564934 C18:1 chain [cytoplasm]
   Note: pseudo-reaction part of the SLIMEr formalism (PR #112); units in mg/gDWh

177. cardiolipin (1-18:1, 2-18:1, 3-16:0, 4-16:1) [mitochondrial membrane] SLIME rxn (r_4140)
   cardiolipin (1-18:1, 2-18:1, 3-16:0, 4-16:1) [mitochondrial membrane] → 1.40594 cardiolipin backbone [mitochondrial membrane] + 0.256429 C16:0 chain [cytoplasm] + 0.254413 C16:1 chain [cytoplasm] + 0.564934 C18:1 chain [cytoplasm]
   Note: pseudo-reaction part of the SLIMEr formalism (PR #112); units in mg/gDWh

178. cardiolipin (1-18:1, 2-18:1, 3-16:1, 4-16:1) [mitochondrial membrane] SLIME rxn (r_4141)
   cardiolipin (1-18:1, 2-18:1, 3-16:1, 4-16:1) [mitochondrial membrane] → 1.40191 cardiolipin backbone [mitochondrial membrane] + 0.508826 C16:1 chain [cytoplasm] + 0.564934 C18:1 chain [cytoplasm]
   Note: pseudo-reaction part of the SLIMEr formalism (PR #112); units in mg/gDWh

179. cardiolipin (1-18:1, 2-18:1, 3-18:0, 4-16:1) [mitochondrial membrane] SLIME rxn (r_4142)
   cardiolipin (1-18:1, 2-18:1, 3-18:0, 4-16:1) [mitochondrial membrane] → 1.434 cardiolipin backbone [mitochondrial membrane] + 0.254413 C16:1 chain [cytoplasm] + 0.284483 C18:0 chain [cytoplasm] + 0.564934 C18:1 chain [cytoplasm]
   Note: pseudo-reaction part of the SLIMEr formalism (PR #112); units in mg/gDWh

180. cardiolipin (1-18:1, 2-18:1, 3-18:1, 4-16:1) [mitochondrial membrane] SLIME rxn (r_4143)
   cardiolipin (1-18:1, 2-18:1, 3-18:1, 4-16:1) [mitochondrial membrane] → 1.42997 cardiolipin backbone [mitochondrial membrane] + 0.254413 C16:1 chain [cytoplasm] + 0.8474 C18:1 chain [cytoplasm]
   Note: pseudo-reaction part of the SLIMEr formalism (PR #112); units in mg/gDWh

181. cardiolipin (1-18:1, 2-18:1, 3-16:0, 4-18:1) [mitochondrial membrane] SLIME rxn (r_4144)
   cardiolipin (1-18:1, 2-18:1, 3-16:0, 4-18:1) [mitochondrial membrane] → 1.434 cardiolipin backbone [mitochondrial membrane] + 0.256429 C16:0 chain [cytoplasm] + 0.8474 C18:1 chain [cytoplasm]
   Note: pseudo-reaction part of the SLIMEr formalism (PR #112); units in mg/gDWh

182. cardiolipin (1-18:1, 2-18:1, 3-16:1, 4-18:1) [mitochondrial membrane] SLIME rxn (r_4145)
   cardiolipin (1-18:1, 2-18:1, 3-16:1, 4-18:1) [mitochondrial membrane] → 1.42997 cardiolipin backbone [mitochondrial membrane] + 0.254413 C16:1 chain [cytoplasm] + 0.8474 C18:1 chain [cytoplasm]
   Note: pseudo-reaction part of the SLIMEr formalism (PR #112); units in mg/gDWh

183. cardiolipin (1-16:0, 2-16:1, 3-18:1, 4-18:1) [mitochondrial membrane] SLIME rxn (r_4146)
   cardiolipin (1-16:0, 2-16:1, 3-18:1, 4-18:1) [mitochondrial membrane] → 1.40393 cardiolipin backbone [mitochondrial membrane] + 0.256429 C16:0 chain [cytoplasm] + 0.254413 C16:1 chain [cytoplasm] + 0.564934 C18:1 chain [cytoplasm]
   Note: pseudo-reaction part of the SLIMEr formalism (PR #112); units in mg/gDWh

184. cardiolipin (1-16:1, 2-16:1, 3-18:1, 4-18:1) [mitochondrial membrane] SLIME rxn (r_4147)
   cardiolipin (1-16:1, 2-16:1, 3-18:1, 4-18:1) [mitochondrial membrane] → 1.40191 cardiolipin backbone [mitochondrial membrane] + 0.508826 C16:1 chain [cytoplasm] + 0.564934 C18:1 chain [cytoplasm]
   Note: pseudo-reaction part of the SLIMEr formalism (PR #112); units in mg/gDWh

185. cardiolipin (1-18:0, 2-16:1, 3-18:1, 4-18:1) [mitochondrial membrane] SLIME rxn (r_4148)
   cardiolipin (1-18:0, 2-16:1, 3-18:1, 4-18:1) [mitochondrial membrane] → 1.43198 cardiolipin backbone [mitochondrial membrane] + 0.254413 C16:1 chain [cytoplasm] + 0.284483 C18:0 chain [cytoplasm] + 0.564934 C18:1 chain [cytoplasm]
   Note: pseudo-reaction part of the SLIMEr formalism (PR #112); units in mg/gDWh

186. cardiolipin (1-18:1, 2-16:1, 3-18:1, 4-18:1) [mitochondrial membrane] SLIME rxn (r_4149)
   cardiolipin (1-18:1, 2-16:1, 3-18:1, 4-18:1) [mitochondrial membrane] → 1.42997 cardiolipin backbone [mitochondrial membrane] + 0.254413 C16:1 chain [cytoplasm] + 0.8474 C18:1 chain [cytoplasm]
   Note: pseudo-reaction part of the SLIMEr formalism (PR #112); units in mg/gDWh

187. cardiolipin (1-16:0, 2-18:1, 3-18:1, 4-18:1) [mitochondrial membrane] SLIME rxn (r_4150)
   cardiolipin (1-16:0, 2-18:1, 3-18:1, 4-18:1) [mitochondrial membrane] → 1.43198 cardiolipin backbone [mitochondrial membrane] + 0.256429 C16:0 chain [cytoplasm] + 0.8474 C18:1 chain [cytoplasm]
   Note: pseudo-reaction part of the SLIMEr formalism (PR #112); units in mg/gDWh

188. cardiolipin (1-16:1, 2-18:1, 3-18:1, 4-18:1) [mitochondrial membrane] SLIME rxn (r_4151)
   cardiolipin (1-16:1, 2-18:1, 3-18:1, 4-18:1) [mitochondrial membrane] → 1.42997 cardiolipin backbone [mitochondrial membrane] + 0.254413 C16:1 chain [cytoplasm] + 0.8474 C18:1 chain [cytoplasm]
   Note: pseudo-reaction part of the SLIMEr formalism (PR #112); units in mg/gDWh